O-glycan degradation in Escherichia coli 2719100
Subsystem of AGORA2 Escherichia coli 2719100, a genome-scale metabolic model of Escherichia coli 2719100, version 2.01. It holds 5 reactions and 2 genes.

reaction | equation | compartment | EC | gene rule | PMID
GD1BS: GD1b synthase | CMP-N-acetyl-beta-neuraminate(2-) + ganglioside GM1 ⇌ CMP + GD1b + proton | cytosol | - | EC2719100_RS03985 | -
GD2S: GD2 synthase | N-Acetyl-D-galactosaminyl-1,4-beta-N-acetylneuraminyl-2,3-alpha-D- galactosyl-1,4-beta-D-glucosylceramide + CMP-N-acetyl-beta-neuraminate(2-) ⇌ CMP + GD2 + proton | cytosol | - | EC2719100_RS03985 | -
GQ1S: GQ1 synthase | CMP-N-acetyl-beta-neuraminate(2-) + GT1a ⇌ CMP + GQ1 + proton | cytosol | - | EC2719100_RS03985 | -
GT1BS: GT1b synthase | CMP-N-acetyl-beta-neuraminate(2-) + N-acetylneuraminosyl-D-galactosyl-N-acetyl-D-galactosaminyl-(N-acetylneuraminosyl)-D-galactosyl-D-glucosylceramide dianion ⇌ CMP + GT1b + proton | cytosol | - | EC2719100_RS03985 | -
NEU23: Sialidase, Cytosol (Neu2) | GT1b + Water → N-acetylneuraminate + GD1b | cytosol | - | WP_000871512.1 | -